One subsystem of Lactobacillus coryniformis subsp coryniformis KCTC 3167 (ModelSEED/AGORA2_models), a genome-scale metabolic model of Loigolactobacillus coryniformis: 3 reactions and 5 genes.
The model file names no subsystems; reactions are grouped by the subsystem or pathway that their identifiers have in BiGG, VMH, KEGG or MetaCyc, so a group may be only a fragment of its pathway.

reaction | equation | compartment | EC | gene rule | PMID
D-Fructose-6-phosphate D-erythrose-4-phosphate-lyase | D-Fructose 6-phosphate + phosphate → Acetyl phosphate + D-Erythrose 4-phosphate + H2O | cytoplasm | 4.1.2.22 | LACCS_RS14790 or LACCS_RS0113445 | -
D-Fructose 1-Phosphate D-Glyceraldehyde-3-Phosphate-Lyase | D-Fructose 1-phosphate ⇌ Dihydroxyacetone phosphate + D-Glyceraldehyde | cytoplasm | 4.1.2.13 | LACCS_RS14040 or LACCS_RS0113315 | -
Alpha-galactosidase (EC 3.2.1.22) | H2O + mannotriose (beta-1,4) ⇌ D-Galactose + Melibiose | cytoplasm | 3.2.1.22 | LACCS_RS0104825 | -

Subsystem: Fructose and mannose metabolism